KBase model GCF_001548015.1: Benzoate degradation
Organism: Methylobacterium aquaticum
6 reactions and 11 genes.
The model file names no subsystems; reactions are grouped by the subsystem or pathway that their identifiers have in BiGG, VMH, KEGG or MetaCyc, so a group may be only a fragment of its pathway.

- NADP + (S)-3-Hydroxybutyryl-CoA <=> NADPH + H+ + Acetoacetyl-CoA in the cytosol. (S)-3-Hydroxybutanoyl-CoA:NADP+ oxidoreductase (EC 1.1.1.157), encoded by Maq22A_RS22770.
- O2 + Catechol => 2 H+ + cis,cis-Muconate in the cytosol. Catechol:oxygen 1,2-oxidoreductase(decyclizing) (EC 1.13.11.1), encoded by Maq22A_RS05100.
- O2 + Protocatechuate => 2 H+ + 3-Carboxy-cis,cis-muconate in the cytosol. Protocatechuate:oxygen 3,4-oxidoreductase (decyclizing) (EC 1.13.11.3), encoded by Maq22A_RS03490 or Maq22A_RS03495.
- 4-Carboxymuconolactone <=> H+ + 3-Carboxy-cis,cis-muconate in the cytosol. 2-Carboxy-2,5-dihydro-5-oxofuran-2-acetate lyase (decyclizing) (EC 5.5.1.2), encoded by Maq22A_RS32030 and Maq22A_RS03480.
- H+ + 4-Carboxymuconolactone => CO2 + 3-oxoadipate-enol-lactone in the cytosol. 4-Carboxymuconolactone carboxy-lyase (EC 4.1.1.44), encoded by Maq22A_RS01305 and Maq22A_RS18610.
- H2O + 3-oxoadipate-enol-lactone => H+ + 3-Oxoadipate in the cytosol. 4-Carboxymethylbut-3-en-4-olide enol-lactonohydrolase (EC 3.1.1.24), encoded by Maq22A_RS21330 and Maq22A_RS03475 and Maq22A_RS06040.